Ubiquinone and other terpenoid-quinone biosynthesis in Mycoplasmopsis pulmonis UAB CTIP
Subsystem of KBase model GCF_000195875.1, a genome-scale metabolic model of Mycoplasmopsis pulmonis UAB CTIP. It holds 13 reactions.
The model file names no subsystems; reactions are grouped by the subsystem or pathway that their identifiers have in BiGG, VMH, KEGG or MetaCyc, so a group may be only a fragment of its pathway.

- 4-Hydroxybenzoate + Farnesylfarnesylgeraniol → PPi + H+ + 3-Octaprenyl-4-hydroxybenzoate in the cytosol. all-trans-octaprenyl-diphosphate:4-hydroxybenzoate 3-octaprenyltransferase (EC 2.5.1.-, 2.5.1.39), no gene assigned. KEGG R05615.
- H+ + 3-Octaprenyl-4-hydroxybenzoate → CO2 + 2-Octaprenylphenol in the cytosol. 3-octaprenyl-4-hydroxybenzoate carboxy-lyase (EC 4.1.1.-), no gene assigned. KEGG R04986.
- PPi + AMP + H+ + 4-Coumaroyl-CoA → ATP + CoA + 4-Coumarate in the cytosol. 4-Coumarate:CoA ligase (AMP-forming) (EC 6.2.1.12), no gene assigned. KEGG R01616.
- H2O + NADP + 4-Coumarate → NADPH + O2 + H+ + (E)-Cinnamate in the cytosol. trans-cinnamate,NADPH:oxygen oxidoreductase (4-hydroxylating) (EC 1.14.13.11), no gene assigned. KEGG R02253.
- SHCHC → H2O + Succinylbenzoate in the cytosol. (1R,6R)-6-hydroxy-2-succinylcyclohexa-2,4-diene-1-carboxylate hydrolyase (2-succinylbenzoate-forming) (EC 4.2.1.113), no gene assigned. KEGG R04031.
- ATP + CoA + Succinylbenzoate → PPi + AMP + H+ + Succinylbenzoyl-CoA in the cytosol. O-Succinylbenzoate:CoA ligase (AMP-forming) (EC 6.2.1.26), no gene assigned. KEGG R04030.
- Succinylbenzoyl-CoA → CoA + 1-4-Dihydroxy-2-naphthoate in the cytosol. O-Succinylbenzoyl-CoA 1,4-dihydroxy-2-naphthoate-lyase (EC 4.1.3.36), no gene assigned. KEGG R04150.
- S-Adenosyl-L-methionine + 2-Octaprenyl-6-hydroxyphenol → S-Adenosyl-homocysteine + H+ + 2-Octaprenyl-6-methoxyphenol in the cytosol. S-adenosyl-L-methionine:3-(all-trans-octaprenyl)benzene-1,2-diol 2-O-methyltransferase (EC 2.1.1.222), no gene assigned. KEGG R04988.
- S-Adenosyl-L-methionine + 2-Octaprenyl-6-methoxy-1,4-benzoquinone → S-Adenosyl-homocysteine + H+ + 2-Octaprenyl-3-methyl-6-methoxy-1,4-benzoquinone in the cytosol. rxn03397_c0 (EC 2.1.1.201), no gene assigned. KEGG R04990.
- NADPH + O2 + H+ + 2-Octaprenyl-3-methyl-6-methoxy-1,4-benzoquinone → H2O + NADP + 2-Octaprenyl-3-methyl-5-hydroxy-6-methoxy-1,4-benzoquinone in the cytosol. 2-Octaprenyl-3-methyl-6-methoxy-1,4-benzoquinone ,NADPH2:oxygen oxidoreductase (EC 1.14.13.-), no gene assigned. KEGG R06146.
- S-Adenosyl-L-methionine + 2-Octaprenyl-3-methyl-5-hydroxy-6-methoxy-1,4-benzoquinone → S-Adenosyl-homocysteine + H+ + Ubiquinone-8 in the cytosol. 3-demethylubiquinone-9 3-o-methyltransferase (EC 2.1.1.64), no gene assigned. KEGG R05614.
- Pyruvate + 4-Hydroxybenzoate → Chorismate in the cytosol. chorismate pyruvate-lyase (4-hydroxybenzoate-forming) (EC 4.1.3.40), no gene assigned. KEGG R01302.
- Chorismate → Isochorismate in the cytosol. Chorismate hydroxymutase (EC 5.4.4.2, 5.4.99.6), no gene assigned. KEGG R01717.